Model Exported from COBRA Toolbox (hongzhonglu/yeast_GEM_multi_omics_analysis): Transport [c, m]
Organism: Saccharomyces cerevisiae S288C
110 reactions and 28 genes.

1. 3-hexaprenyl-4,5-dihydroxybenzoate transport
   3-hexaprenyl-4,5-dihydroxybenzoic acid (s_0212) <-> 3-hexaprenyl-4,5-dihydroxybenzoic acid (s_0213)  (cytoplasm)

2. ADP/ATP transporter
   ADP (s_0394) + ATP (s_0437) <-> ADP (s_0397) + ATP (s_0434)  (cytoplasm)
   Genes: PET9 or AAC3 or AAC1

3. coenzyme A transport
   CoA (s_0529) -> CoA (s_0532)  (cytoplasm)
   Genes: LEU5

4. D-lactate transport
   (R)-lactate (s_0025) + H+ (s_0794) -> (R)-lactate (s_0027) + H+ (s_0799)  (cytoplasm)

5. D-lactate/pyruvate antiport
   (R)-lactate (s_0025) + pyruvate (s_1401) <-> (R)-lactate (s_0027) + pyruvate (s_1399)  (cytoplasm)

6. pyruvate transport
   H+ (s_0794) + pyruvate (s_1399) -> H+ (s_0799) + pyruvate (s_1401)  (cytoplasm)
   Genes: (MPC1 and MPC3) or (MPC1 and MPC2)

7. fadH2 transport
   FADH2 (s_0690) -> FADH2 (s_0689)  (cytoplasm)
   Genes: FLX1

8. iron (II) transport
   iron(2+) (s_0924) -> iron(2+) (s_0926)  (cytoplasm)
   Genes: MRS3 or MRS4

9. isopentenyl diphosphate transport
   isopentenyl diphosphate (s_0943) <-> isopentenyl diphosphate (s_0945)  (cytoplasm)

10. L-glutamate transport
   L-glutamate (s_0991) -> L-glutamate (s_0993)  (cytoplasm)
   Genes: AGC1

11. malate transport
   (S)-malate (s_0066) + phosphate (s_1326) -> (S)-malate (s_0068) + phosphate (s_1322)  (cytoplasm)
   Genes: DIC1

12. NAD transport
   NAD (s_1198) -> NAD (s_1200)  (cytoplasm)
   Genes: YEA6 or YIA6

13. ornithine transport
   H+ (s_0794) + ornithine (s_1268) -> H+ (s_0799) + ornithine (s_1266)  (cytoplasm)
   Genes: ORT1

14. pentaprenyl diphosphate transport
   pentaprenyl diphosphate (s_1311) <-> pentaprenyl diphosphate (s_1313)  (cytoplasm)

15. phosphate transport
   H+ (s_0794) + phosphate (s_1322) -> H+ (s_0799) + phosphate (s_1326)  (cytoplasm)
   Genes: PIC2 or MIR1

16. succinate transport
   phosphate (s_1326) + succinate (s_1458) -> phosphate (s_1322) + succinate (s_1460)  (cytoplasm)
   Genes: DIC1

17. succinate-fumarate transport
   fumarate (s_0727) + succinate (s_1458) -> fumarate (s_0725) + succinate (s_1460)  (cytoplasm)
   Genes: SFC1

18. 2-dehydro-3-deoxy-D-arabino-heptonate7-phohsphate transport
   7-phospho-2-dehydro-3-deoxy-D-arabino-heptonic acid (s_0349) <-> 7-phospho-2-dehydro-3-deoxy-D-arabino-heptonic acid (s_0350)  (cytoplasm)

19. 2-dehydropantoate transport
   2-dehydropantoate (s_0149) <-> 2-dehydropantoate (s_0150)  (cytoplasm)

20. 2-isopropylmalate transport
   2-isopropylmalate (s_0162) <-> 2-isopropylmalate (s_0164)  (cytoplasm)
   Genes: OAC1

21. 2-methyl-1-butanol transport
   2-methylbutanol (s_0169) <-> 2-methylbutanol (s_0171)  (cytoplasm)

22. 2-methylbutanal transport
   2-methylbutanal (s_0166) <-> 2-methylbutanal (s_0168)  (cytoplasm)

23. 2-methylpropanal transport
   isobutyraldehyde (s_0937) <-> isobutyraldehyde (s_0939)  (cytoplasm)

24. 2-oxobutanoate transporter
   2-oxobutanoate (s_0178) <-> 2-oxobutanoate (s_0179)  (cytoplasm)
   Genes: AQR1 or JEN1

25. 2-phenylethanol transport
   2-phenylethanol (s_0187) <-> 2-phenylethanol (s_0185)  (cytoplasm)

26. 3-carboxy-4-methyl-2-oxopentanoate transport
   (2S)-2-isopropyl-3-oxosuccinate (s_0010) <-> (2S)-2-isopropyl-3-oxosuccinate (s_0011)  (cytoplasm)

27. 3-methyl-2-oxopentanoate transport
   (S)-3-methyl-2-oxopentanoate (s_0056) <-> (S)-3-methyl-2-oxopentanoate (s_0060)  (cytoplasm)

28. 3-methylbutanal transport
   3-methylbutanal (s_0234) <-> 3-methylbutanal (s_0236)  (cytoplasm)
   Note: MetaNetX ID curated (PR #220)

29. 3-octaprenyl-4-hydroxybenzoate transport
   3-hexaprenyl-4-hydroxybenzoic acid (s_0215) <-> 3-hexaprenyl-4-hydroxybenzoic acid (s_0216)  (cytoplasm)

30. 4-aminobenzoate transport
   4-aminobenzoate (s_0271) <-> 4-aminobenzoate (s_0273)  (cytoplasm)

31. 4-aminobutanal transport
   4-aminobutanal (s_0274) <-> 4-aminobutanal (s_0275)  (cytoplasm)

32. 4-aminobutyrate transport
   gamma-aminobutyrate (s_0734) <-> gamma-aminobutyrate (s_0738)  (cytoplasm)

33. 4-hydroxy-2-oxoglutarate transport
   4-hydroxy-2-oxoglutarate (s_0282) <-> 4-hydroxy-2-oxoglutarate (s_0283)  (cytoplasm)

34. 4-hydroxybenzoate transport
   4-hydroxybenzoate (s_0286) <-> 4-hydroxybenzoate (s_0287)  (cytoplasm)

35. 5-aminolevulinate transport
   5-aminolevulinate (s_0315) <-> 5-aminolevulinate (s_0317)  (cytoplasm)

36. acetaldehyde transport
   acetaldehyde (s_0361) <-> acetaldehyde (s_0359)  (cytoplasm)

37. adenine transport
   adenine (s_0383) <-> adenine (s_0385)  (cytoplasm)

38. arginine transport
   H+ (s_0794) + L-arginine (s_0965) -> H+ (s_0799) + L-arginine (s_0967)  (cytoplasm)
   Genes: RTC2

39. asparagine transport
   L-asparagine (s_0969) -> L-asparagine (s_0971)  (cytoplasm)
   Genes: GNP1

40. CO2 transport
   CO2 (s_0456) <-> CO2 (s_0460)  (cytoplasm)

41. D-erythrose 4-phosphate transport
   D-erythrose 4-phosphate (s_0551) <-> D-erythrose 4-phosphate (s_0552)  (cytoplasm)

42. dhnpt transport
   7,8-dihydroneopterin (s_0343) <-> 7,8-dihydroneopterin (s_0344)  (cytoplasm)

43. dihydrofolate transport
   dihydrofolic acid (s_0625) <-> dihydrofolic acid (s_0626)  (cytoplasm)

44. dihydropteroate transport
   7,8-dihydropteroate (s_0347) <-> 7,8-dihydropteroate (s_0348)  (cytoplasm)
   Note: MetaNetX ID curated (PR #220)

45. dihydroxyacetone phosphate transport
   dihydroxyacetone phosphate (s_0632) <-> dihydroxyacetone phosphate (s_0629)  (cytoplasm)

46. ethanol transport, mitochondrial
   ethanol (s_0680) <-> ethanol (s_0682)  (cytoplasm)

47. farnesyl diphosphate transport
   farnesyl diphosphate (s_0190) <-> farnesyl diphosphate (s_0191)  (cytoplasm)

48. formate transport
   formate (s_0724) -> formate (s_0722)  (cytoplasm)

49. glycerol-3-phosphate shuttle
   glycerol 3-phosphate (s_0767) <-> glycerol 3-phosphate (s_0770)  (cytoplasm)

50. glycine transport
   L-glycine (s_1003) <-> L-glycine (s_1005)  (cytoplasm)
   Genes: YMC1

51. glycoaldehyde transport
   glycolaldehyde (s_0775) <-> glycolaldehyde (s_0777)  (cytoplasm)

52. guanine transport
   guanine (s_0787) <-> guanine (s_0789)  (cytoplasm)

53. guanosine transport
   guanosine (s_0790) -> guanosine (s_0792)  (cytoplasm)

54. L-histidine transport, mitochondrial
   L-histidine (s_1006) -> L-histidine (s_1008)  (cytoplasm)
   Genes: RTC2

55. hydroxymethylglutaryl-CoA transport
   3-hydroxy-3-methylglutaryl-CoA (s_0218) <-> 3-hydroxy-3-methylglutaryl-CoA (s_0221)  (cytoplasm)

56. indole-3-acetaldehyde transport
   indol-3-ylacetaldehyde (s_0850) <-> indol-3-ylacetaldehyde (s_0852)  (cytoplasm)

57. indole-3-acetate transport
   indole-3-acetate (s_0853) <-> indole-3-acetate (s_0854)  (cytoplasm)

58. isoamyl alcohol transport
   isoamylol (s_0929) <-> isoamylol (s_0931)  (cytoplasm)

59. isobutyl alcohol transport
   isobutanol (s_0932) <-> isobutanol (s_0934)  (cytoplasm)

60. L-alanine transport
   L-alanine (s_0957) -> L-alanine (s_0955)  (cytoplasm)

61. L-erythro-4-hydroxyglutamate transport
   erythro-4-hydroxy-L-glutamic acid (s_0677) <-> erythro-4-hydroxy-L-glutamic acid (s_0678)  (cytoplasm)

62. L-isoleucine transport
   L-isoleucine (s_1018) -> L-isoleucine (s_1016)  (cytoplasm)

63. L-proline transport
   L-proline (s_1035) <-> L-proline (s_1037)  (cytoplasm)

64. lysine transport
   L-lysine (s_1025) -> L-lysine (s_1027)  (cytoplasm)
   Genes: RTC2

65. methionine transport
   L-methionine (s_1031) -> L-methionine (s_1029)  (cytoplasm)
   Genes: GNP1

66. NH3 transport
   ammonium (s_0419) <-> ammonium (s_0421)  (cytoplasm)

67. O2 transport
   oxygen (s_1275) <-> oxygen (s_1278)  (cytoplasm)

68. panthetheine 4'-phosphate transport
   pantetheine 4'-phosphate (s_1307) <-> pantetheine 4'-phosphate (s_1308)  (cytoplasm)

69. phenylacetaldehyde transport
   phenylacetaldehyde (s_1318) <-> phenylacetaldehyde (s_1320)  (cytoplasm)

70. phenylalanine transport
   L-phenylalanine (s_1032) -> L-phenylalanine (s_1034)  (cytoplasm)

71. protoporphyrinogen IX transport
   protoporphyrinogen (s_1384) <-> protoporphyrinogen (s_1385)  (cytoplasm)

72. PRPP transport
   PRPP (s_1386) <-> PRPP (s_1387)  (cytoplasm)

73. pyrophosphate transport
   diphosphate (s_0633) <-> diphosphate (s_0636)  (cytoplasm)

74. quinolinate transport
   quinolinate (s_1403) <-> quinolinate (s_1404)  (cytoplasm)

75. riboflavin transport
   riboflavin (s_1405) -> riboflavin (s_1407)  (cytoplasm)

76. S-adenosyl-L-homocysteine transport
   S-adenosyl-L-homocysteine (s_1413) <-> S-adenosyl-L-homocysteine (s_1415)  (cytoplasm)

77. serine transport
   L-serine (s_1039) <-> L-serine (s_1042)  (cytoplasm)
   Genes: GNP1

78. threonine transport
   L-threonine (s_1045) -> L-threonine (s_1047)  (cytoplasm)
   Genes: GNP1

79. tryptophan transport
   L-tryptophan (s_1048) -> L-tryptophan (s_1050)  (cytoplasm)

80. tryptophol transport
   tryptophol (s_1529) <-> tryptophol (s_1531)  (cytoplasm)

81. tyrosine transport
   L-tyrosine (s_1051) -> L-tyrosine (s_1053)  (cytoplasm)

82. valine transport
   L-valine (s_1056) <-> L-valine (s_1058)  (cytoplasm)

83. water diffusion
   H2O (s_0803) <-> H2O (s_0807)  (cytoplasm)

84. proton leak
   H+ (s_0794) -> H+ (s_0799)  (cytoplasm)

85. heme a transport
   heme a (s_0811) <-> heme a (s_3714)  (cytoplasm)

86. N-acetyl-L-glutamate transport
   N-acetyl-L-glutamate (s_4173) <-> N-acetyl-L-glutamate (s_1192)  (cytoplasm)
   Note: added after the Biolog update (PR #149); N-acetyl-L-glutamate_N Source

87. nicotinate transport
   H+ (s_0794) + nicotinate (s_1219) <-> H+ (s_0799) + nicotinate (s_1221)  (cytoplasm)

88. propionyl-CoA transport
   ATP + H2O + propionyl-CoA -> ADP + H+ + phosphate + propionyl-CoA  (cytoplasm)
   Note: added after Gapfilling (PR #185); unknown transporter

89. oleate transport
   oleate (s_1260) <-> oleate (s_3677)  (cytoplasm)

90. L-glutamine transport
   L-glutamine (s_0999) <-> L-glutamine (s_3755)  (cytoplasm)

91. O-acetyl-L-serine transport
   O-acetyl-L-serine (s_1234) <-> O-acetyl-L-serine (s_3905)  (cytoplasm)

92. hydrogen sulfide transport
   hydrogen sulfide (s_0841) <-> hydrogen sulfide (s_3906)  (cytoplasm)

93. L-cysteinylglycine transport
   H+ (s_0794) + L-cysteinylglycine (s_0983) <-> H+ (s_0799) + L-cysteinylglycine (s_3925)  (cytoplasm)

94. thiosulfate transport
   thiosulfate (s_4113) <-> thiosulfate (s_4010)  (cytoplasm)

95. sulphite transport
   sulphite (s_1469) <-> sulphite (s_4011)  (cytoplasm)

96. ethyl hexanoate transport, mitochondrial
   ethyl hexanoate (s_4212) <-> ethyl hexanoate (s_4221)  (cytoplasm)
   Note: added for FA ester pathways (PR #190)

97. ethyl octanoate transport, mitochondrial
   ethyl octanoate (s_4214) <-> ethyl octanoate (s_4222)  (cytoplasm)
   Note: added for FA ester pathways (PR #190)

98. ethyl butanoate transport, mitochondrial
   ethyl butanoate (s_4216) <-> ethyl butanoate (s_4223)  (cytoplasm)
   Note: added for FA ester pathways (PR #190)

99. hexyl acetate transport, mitochondrial
   hexyl acetate (s_4218) -> hexyl acetate (s_4224)  (cytoplasm)
   Note: added for FA ester pathways (PR #190)

100. ethyl decanoate transport, mitochondrial
   ethyl decanoate (s_4220) -> ethyl decanoate (s_4225)  (cytoplasm)
   Note: added for FA ester pathways (PR #190)

101. ethyl acetate transport, mitochondrial
   ethyl acetate (s_4231) -> ethyl acetate (s_0685)  (cytoplasm)
   Note: added for FA ester pathways (PR #190)

102. 1-propyl alcohol transport, mitochondrial
   propanol (s_4235) <-> propanol (s_4233)  (cytoplasm)
   Note: added for FA ester pathways (PR #190)

103. methionol transport, mitochondrial
   methionol (s_4241) <-> methionol (s_4239)  (cytoplasm)
   Note: added for FA ester pathways (PR #190)

104. tyrosol transport, mitochondrial
   tyrosol (s_4247) <-> tyrosol (s_4245)  (cytoplasm)
   Note: added for FA ester pathways (PR #190)

105. ethyl propionate transport, mitochondrial
   ethyl propionate (s_4253) <-> ethyl propionate (s_4261)  (cytoplasm)
   Note: added for FA ester pathways (PR #190)

106. polyphosphate transport, c-m
   H+ (s_0794) + polyphosphate (s_4018) <-> H+ (s_0799) + polyphosphate (s_4291)  (cytoplasm)
   Note: Volatile esters and polyphosphate curation (PR #337)

107. 2-oxoadipate and 2-oxoglutarate transport
   2-oxoadipic acid (s_0177) + 2-oxoglutarate (s_0180) <-> 2-oxoadipic acid (s_0176) + 2-oxoglutarate (s_0182)  (cytoplasm)
   Genes: ODC2 or ODC1

108. AKG transporter, mitochonrial
   2-oxoglutarate (s_0180) + citrate (s_0524) <-> 2-oxoglutarate (s_0182) + citrate (s_0522)  (cytoplasm)
   Genes: YHM2

109. oxoglutarate/malate exchange
   (S)-malate (s_0066) + 2-oxoglutarate (s_0182) -> (S)-malate (s_0068) + 2-oxoglutarate (s_0180)  (cytoplasm)
   Genes: ODC2 or ODC1

110. citrate transport
   citrate (s_0522) + phosphoenolpyruvate (s_1361) <-> citrate (s_0524) + phosphoenolpyruvate (s_1360)  (cytoplasm)
   Genes: CTP1

Genes: ODC2, ODC1, PET9, AAC3, AAC1, YHM2, CTP1, LEU5, FLX1, MRS3, MRS4, AGC1, DIC1, YEA6, YIA6, ORT1, PIC2, MIR1, SFC1, OAC1, AQR1, JEN1, RTC2, GNP1, YMC1, MPC1, MPC3, MPC2